# Protein export - Arthrobacter sp. Rue61a
KEGG pathway arr03060
Organism: Arthrobacter sp. Rue61a (Prokaryotes > Bacteria > Actinomycetota > Arthrobacter)
The steps and any description are KEGG's general ones. This genome's genes are matched to them by orthology.
Class: Genetic Information Processing > Folding, sorting and degradation

The protein export is the active transport of proteins from the cytoplasm to the exterior of the cell, or to the periplasmic compartment in Gram-negative bacteria. The sec dependent pathway is the general protein export system that transports newly synthesized proteins into or across the cell membrane. The translocation channel is formed from a conserved trimeric membrane protein complex, called the Sec61/SecY complex. The twin-arginine translocation (Tat) pathway is another protein transport system that transports folded proteins in bacteria, archaea, and chloroplasts. Many Tat systems comprise three functionally different membrane proteins, TatA, TatB, and TatC, but TatA and TatE seem to have overlapping functions, with TatA having by far the more important role.

## Genes
- secY (ARUE_c30780): preprotein translocase subunit SecY [K03076]
- secE (ARUE_c31160): preprotein translocase, SecE subunit [K03073]
- secD (ARUE_c24500): protein-export membrane protein SecD [K03072]
- secF (ARUE_c24490): protein-export membrane protein SecF [K03074]
- yajC (ARUE_c24510): preprotein translocase, YajC subunit [K03210]
- oxaA (ARUE_c43360): membrane protein OxaA [K03217]
- secA (ARUE_c28450): protein translocase subunit SecA [K03070; EC 7.4.2.8]
- ffh (ARUE_c26130): signal recognition particle protein Ffh [K03106; EC 3.6.5.4]
- ftsY (ARUE_c26180): cell division protein FtsY [K03110]
- tatA (ARUE_c23390): twin-arginine translocation protein, TatA/E [K03116]
- ARUE_c29310: putative twin-arginine translocation protein [K03117]
- tatC (ARUE_c23400): Sec-independent protein translocase protein TatC [K03118]
- lepB1 (ARUE_c26010): putative signal peptidase I [K03100; EC 3.4.21.89]
- lepB2 (ARUE_c26020): putative signal peptidase I [K03100; EC 3.4.21.89]
- lepB3 (ARUE_c33680): putative signal peptidase I [K03100; EC 3.4.21.89]
- lspA (ARUE_232p00550): lipoprotein signal peptidase LspA [K03101; EC 3.4.23.36]
- ARUE_232p00720: lipoprotein signal peptidase [K03101; EC 3.4.23.36]
- lspA (ARUE_c16300): lipoprotein signal peptidase LspA [K03101; EC 3.4.23.36]
- ARUE_c29990: hypothetical protein [K13280; EC 3.4.21.89]
- ARUE_c41240: hypothetical protein [K13280; EC 3.4.21.89]
